P1_F7 (Mvgnu/glyclact): Transport, Inner Membrane (part 2 of 2)
Organism: an organism or community that the file does not name
213 reactions and 98 genes.
The model file names no subsystems; reactions are grouped by the subsystem or pathway that their identifiers have in BiGG, VMH, KEGG or MetaCyc, so a group may be only a fragment of its pathway.

116. Nitrate transport via ABC system (periplasm), EC 3.6.3.26
   ATP [cytosol] + H2O [cytosol] + Nitrate [periplasm] -> ADP [cytosol] + H+ [cytosol] + Nitrate [cytosol] + Phosphate [cytosol]
   Genes: GPOEDKCD_00650

117. Phosphatidate transport via ABC system (n-C12:0, periplasm)
   ATP [cytosol] + H2O [cytosol] + 1,2-didodecanoyl-sn-glycerol 3-phosphate [cytosol] -> ADP [cytosol] + H+ [cytosol] + 1,2-didodecanoyl-sn-glycerol 3-phosphate [periplasm] + Phosphate [cytosol]
   Genes: GPOEDKCD_01404 or GPOEDKCD_04075

118. Phosphatidate transport via ABC system (n-C14:0, periplasm)
   ATP [cytosol] + H2O [cytosol] + 1,2-ditetradecanoyl-sn-glycerol 3-phosphate [cytosol] -> ADP [cytosol] + H+ [cytosol] + 1,2-ditetradecanoyl-sn-glycerol 3-phosphate [periplasm] + Phosphate [cytosol]
   Genes: GPOEDKCD_01404 or GPOEDKCD_04075

119. Phosphatidate transport via ABC system (n-C14:1, periplasm)
   ATP [cytosol] + H2O [cytosol] + 1,2-ditetradec-7-enoyl-sn-glycerol 3-phosphate [cytosol] -> ADP [cytosol] + H+ [cytosol] + 1,2-ditetradec-7-enoyl-sn-glycerol 3-phosphate [periplasm] + Phosphate [cytosol]
   Genes: GPOEDKCD_01404 or GPOEDKCD_04075

120. Phosphatidate transport via ABC system (n-C16:0, periplasm)
   ATP [cytosol] + H2O [cytosol] + 1,2-dihexadecanoyl-sn-glycerol 3-phosphate [cytosol] -> ADP [cytosol] + H+ [cytosol] + 1,2-dihexadecanoyl-sn-glycerol 3-phosphate [periplasm] + Phosphate [cytosol]
   Genes: GPOEDKCD_01404 or GPOEDKCD_04075

121. Phosphatidate transport via ABC system (n-C16:1, periplasm)
   ATP [cytosol] + H2O [cytosol] + 1,2-dihexadec-9-enoyl-sn-glycerol 3-phosphate [cytosol] -> ADP [cytosol] + H+ [cytosol] + 1,2-dihexadec-9-enoyl-sn-glycerol 3-phosphate [periplasm] + Phosphate [cytosol]
   Genes: GPOEDKCD_01404 or GPOEDKCD_04075

122. Phosphatidate transport via ABC system (n-C18:0, periplasm)
   ATP [cytosol] + H2O [cytosol] + 1,2-dioctadecanoyl-sn-glycerol 3-phosphate [cytosol] -> ADP [cytosol] + H+ [cytosol] + 1,2-dioctadecanoyl-sn-glycerol 3-phosphate [periplasm] + Phosphate [cytosol]
   Genes: GPOEDKCD_01404 or GPOEDKCD_04075

123. Phosphatidate transport via ABC system (n-C18:1, periplasm)
   ATP [cytosol] + H2O [cytosol] + 1,2-dioctadec-11-enoyl-sn-glycerol 3-phosphate [cytosol] -> ADP [cytosol] + H+ [cytosol] + 1,2-dioctadec-11-enoyl-sn-glycerol 3-phosphate [periplasm] + Phosphate [cytosol]
   Genes: GPOEDKCD_01404 or GPOEDKCD_04075

124. Phosphatidylethanolamine transport via ABC system (n-C12:0, periplasm)
   ATP [cytosol] + H2O [cytosol] + Phosphatidylethanolamine (didodecanoyl, n-C12:0) [cytosol] -> ADP [cytosol] + H+ [cytosol] + Phosphatidylethanolamine (didodecanoyl, n-C12:0) [periplasm] + Phosphate [cytosol]
   Genes: GPOEDKCD_01404 or GPOEDKCD_04075

125. Phosphatidylethanolamine transport via ABC system (n-C14:1, periplasm)
   ATP [cytosol] + H2O [cytosol] + Phosphatidylethanolamine (ditetradec-7-enoyl, n-C14:1) [cytosol] -> ADP [cytosol] + H+ [cytosol] + Phosphatidylethanolamine (ditetradec-7-enoyl, n-C14:1) [periplasm] + Phosphate [cytosol]
   Genes: GPOEDKCD_01404 or GPOEDKCD_04075

126. Phosphatidylethanolamine transport via ABC system (n-C16:0, periplasm)
   ATP [cytosol] + H2O [cytosol] + Phosphatidylethanolamine (dihexadecanoyl, n-C16:0) [cytosol] -> ADP [cytosol] + H+ [cytosol] + Phosphatidylethanolamine (dihexadecanoyl, n-C16:0) [periplasm] + Phosphate [cytosol]
   Genes: GPOEDKCD_01404 or GPOEDKCD_04075

127. Phosphatidylethanolamine transport via ABC system (n-C16:1, periplasm)
   ATP [cytosol] + H2O [cytosol] + Phosphatidylethanolamine (dihexadec-9enoyl, n-C16:1) [cytosol] -> ADP [cytosol] + H+ [cytosol] + Phosphatidylethanolamine (dihexadec-9enoyl, n-C16:1) [periplasm] + Phosphate [cytosol]
   Genes: GPOEDKCD_01404 or GPOEDKCD_04075

128. Phosphatidylethanolamine transport via ABC system (n-C18:0, periplasm)
   ATP [cytosol] + H2O [cytosol] + Phosphatidylethanolamine (dioctadecanoyl, n-C18:0) [cytosol] -> ADP [cytosol] + H+ [cytosol] + Phosphatidylethanolamine (dioctadecanoyl, n-C18:0) [periplasm] + Phosphate [cytosol]
   Genes: GPOEDKCD_01404 or GPOEDKCD_04075

129. Phosphatidylethanolamine transport via ABC system (n-C18:1, periplasm)
   ATP [cytosol] + H2O [cytosol] + Phosphatidylethanolamine (dioctadec-11-enoyl, n-C18:1) [cytosol] -> ADP [cytosol] + H+ [cytosol] + Phosphatidylethanolamine (dioctadec-11-enoyl, n-C18:1) [periplasm] + Phosphate [cytosol]
   Genes: GPOEDKCD_01404 or GPOEDKCD_04075

130. Phosphatidylglycerol transport via ABC system (n-C12:0, periplasm)
   ATP [cytosol] + H2O [cytosol] + Phosphatidylglycerol (didodecanoyl, n-C12:0) [cytosol] -> ADP [cytosol] + H+ [cytosol] + Phosphatidylglycerol (didodecanoyl, n-C12:0) [periplasm] + Phosphate [cytosol]
   Genes: GPOEDKCD_01404 or GPOEDKCD_04075

131. Phosphatidylglycerol transport via ABC system (n-C14:0, periplasm)
   ATP [cytosol] + H2O [cytosol] + Phosphatidylglycerol (ditetradecanoyl, n-C14:0) [cytosol] -> ADP [cytosol] + H+ [cytosol] + Phosphatidylglycerol (ditetradecanoyl, n-C14:0) [periplasm] + Phosphate [cytosol]
   Genes: GPOEDKCD_01404 or GPOEDKCD_04075

132. Phosphatidylglycerol transport via ABC system (n-C14:1, periplasm)
   ATP [cytosol] + H2O [cytosol] + Phosphatidylglycerol (ditetradec-7-enoyl, n-C14:1) [cytosol] -> ADP [cytosol] + H+ [cytosol] + Phosphatidylglycerol (ditetradec-7-enoyl, n-C14:1) [periplasm] + Phosphate [cytosol]
   Genes: GPOEDKCD_01404 or GPOEDKCD_04075

133. Phosphatidylglycerol transport via ABC system (n-C16:0, periplasm)
   ATP [cytosol] + H2O [cytosol] + Phosphatidylglycerol (dihexadecanoyl, n-C16:0) [cytosol] -> ADP [cytosol] + H+ [cytosol] + Phosphatidylglycerol (dihexadecanoyl, n-C16:0) [periplasm] + Phosphate [cytosol]
   Genes: GPOEDKCD_01404 or GPOEDKCD_04075

134. Phosphatidylglycerol transport via ABC system (n-C16:1, periplasm)
   ATP [cytosol] + H2O [cytosol] + Phosphatidylglycerol (dihexadec-9-enoyl, n-C16:1) [cytosol] -> ADP [cytosol] + H+ [cytosol] + Phosphatidylglycerol (dihexadec-9-enoyl, n-C16:1) [periplasm] + Phosphate [cytosol]
   Genes: GPOEDKCD_01404 or GPOEDKCD_04075

135. Phosphatidylglycerol transport via ABC system (n-C18:0, periplasm)
   ATP [cytosol] + H2O [cytosol] + Phosphatidylglycerol (dioctadecanoyl, n-C18:0) [cytosol] -> ADP [cytosol] + H+ [cytosol] + Phosphatidylglycerol (dioctadecanoyl, n-C18:0) [periplasm] + Phosphate [cytosol]
   Genes: GPOEDKCD_01404 or GPOEDKCD_04075

136. Phosphatidylglycerol transport via ABC system (n-C18:1, periplasm)
   ATP [cytosol] + H2O [cytosol] + Phosphatidylglycerol (dioctadec-11-enoyl, n-C18:1) [cytosol] -> ADP [cytosol] + H+ [cytosol] + Phosphatidylglycerol (dioctadec-11-enoyl, n-C18:1) [periplasm] + Phosphate [cytosol]
   Genes: GPOEDKCD_01404 or GPOEDKCD_04075

137. Phosphatidylglycerophosphate transport via ABC system (n-C12:0, periplasm)
   ATP [cytosol] + H2O [cytosol] + Phosphatidylglycerophosphate (didodecanoyl, n-C12:0) [cytosol] -> ADP [cytosol] + H+ [cytosol] + Phosphatidylglycerophosphate (didodecanoyl, n-C12:0) [periplasm] + Phosphate [cytosol]
   Genes: GPOEDKCD_01404 or GPOEDKCD_04075

138. Phosphatidylglycerophosphate transport via ABC system (n-C14:0, periplasm)
   ATP [cytosol] + H2O [cytosol] + Phosphatidylglycerophosphate (ditetradecanoyl, n-C14:0) [cytosol] -> ADP [cytosol] + H+ [cytosol] + Phosphatidylglycerophosphate (ditetradecanoyl, n-C14:0) [periplasm] + Phosphate [cytosol]
   Genes: GPOEDKCD_01404 or GPOEDKCD_04075

139. Phosphatidylglycerophosphate transport via ABC system (n-C14:1, periplasm)
   ATP [cytosol] + H2O [cytosol] + Phosphatidylglycerophosphate (ditetradec-7-enoyl, n-C14:1) [cytosol] -> ADP [cytosol] + H+ [cytosol] + Phosphatidylglycerophosphate (ditetradec-7-enoyl, n-C14:1) [periplasm] + Phosphate [cytosol]
   Genes: GPOEDKCD_01404 or GPOEDKCD_04075

140. Phosphatidylglycerophosphate transport via ABC system (n-C16:0, periplasm)
   ATP [cytosol] + H2O [cytosol] + Phosphatidylglycerophosphate (dihexadecanoyl, n-C16:0) [cytosol] -> ADP [cytosol] + H+ [cytosol] + Phosphatidylglycerophosphate (dihexadecanoyl, n-C16:0) [periplasm] + Phosphate [cytosol]
   Genes: GPOEDKCD_01404 or GPOEDKCD_04075

141. Phosphatidylglycerophosphate transport via ABC system (n-C16:1, periplasm)
   ATP [cytosol] + H2O [cytosol] + Phosphatidylglycerophosphate (dihexadec-9-enoyl, n-C16:1) [cytosol] -> ADP [cytosol] + H+ [cytosol] + Phosphatidylglycerophosphate (dihexadec-9-enoyl, n-C16:1) [periplasm] + Phosphate [cytosol]
   Genes: GPOEDKCD_01404 or GPOEDKCD_04075

142. Phosphatidylglycerophosphate transport via ABC system (n-C18:0, periplasm)
   ATP [cytosol] + H2O [cytosol] + Phosphatidylglycerophosphate (dioctadecanoyl, n-C18:0) [cytosol] -> ADP [cytosol] + H+ [cytosol] + Phosphatidylglycerophosphate (dioctadecanoyl, n-C18:0) [periplasm] + Phosphate [cytosol]
   Genes: GPOEDKCD_01404 or GPOEDKCD_04075

143. Phosphatidylglycerophosphate transport via ABC system (n-C18:1, periplasm)
   ATP [cytosol] + H2O [cytosol] + Phosphatidylglycerophosphate (dioctadec-11-enoyl, n-C18:1) [cytosol] -> ADP [cytosol] + H+ [cytosol] + Phosphatidylglycerophosphate (dioctadec-11-enoyl, n-C18:1) [periplasm] + Phosphate [cytosol]
   Genes: GPOEDKCD_01404 or GPOEDKCD_04075

144. L-phenylalanine reversible transport via proton symport (periplasm)
   H+ [periplasm] + L-Phenylalanine [periplasm] -> H+ [cytosol] + L-Phenylalanine [cytosol]
   Genes: GPOEDKCD_01180 or GPOEDKCD_01477 or GPOEDKCD_02163

145. H+/Propionate symporter (periplasm)
   H+ [periplasm] + Propionate (n-C3:0) [periplasm] -> H+ [cytosol] + Propionate (n-C3:0) [cytosol]

146. Propanol transport in via proton symport (periplasm)
   H+ [periplasm] + 1-Propanol [periplasm] -> H+ [cytosol] + 1-Propanol [cytosol]

147. L-Prolinylglycine (Pro-Gly) transport via ABC system (periplasm)
   ATP [cytosol] + H2O [cytosol] + L-Prolinylglycine [periplasm] -> ADP [cytosol] + H+ [cytosol] + Phosphate [cytosol] + L-Prolinylglycine [cytosol]
   Genes: (GPOEDKCD_02492 and GPOEDKCD_04078) or (GPOEDKCD_04078 and GPOEDKCD_04079) or (GPOEDKCD_00875 and GPOEDKCD_04078 and GPOEDKCD_04079) or (GPOEDKCD_04076 and GPOEDKCD_04078 and GPOEDKCD_04079) or (GPOEDKCD_04077 and GPOEDKCD_04079 and GPOEDKCD_04080) or (GPOEDKCD_00875 and GPOEDKCD_04076 and GPOEDKCD_04078 and GPOEDKCD_04079) or (GPOEDKCD_04077 and GPOEDKCD_04078 and GPOEDKCD_04079 and GPOEDKCD_04080)

148. L-proline reversible transport via proton symport (periplasm)
   H+ [periplasm] + L-Proline [periplasm] -> H+ [cytosol] + L-Proline [cytosol]
   Genes: GPOEDKCD_01180

149. Putrescine transport via ABC system (periplasm), EC 3.6.3.31
   ATP [cytosol] + H2O [cytosol] + Putrescine [periplasm] -> ADP [cytosol] + H+ [cytosol] + Phosphate [cytosol] + Putrescine [cytosol]
   Genes: GPOEDKCD_02122 or (GPOEDKCD_02120 and GPOEDKCD_02122) or (GPOEDKCD_02121 and GPOEDKCD_02122) or (GPOEDKCD_02122 and GPOEDKCD_02123) or (GPOEDKCD_02121 and GPOEDKCD_02122 and GPOEDKCD_02123)

150. Putrescine transport in via proton symport
   H+ [periplasm] + Putrescine [periplasm] -> H+ [cytosol] + Putrescine [cytosol]
   Genes: GPOEDKCD_02219

151. Pyruvate reversible transport via proton symport (periplasm)
   H+ [periplasm] + Pyruvate [periplasm] -> H+ [cytosol] + Pyruvate [cytosol]

152. R 3 Hydroxy acid transport diffusion C101   periplasm
   3 Hydroxy 4Z decenic acid [periplasm] <-> 3 Hydroxy 4Z decenic acid [cytosol]

153. D-ribose transport via ABC system (periplasm), EC 3.6.3.17
   ATP [cytosol] + H2O [cytosol] + D-Ribose [periplasm] -> ADP [cytosol] + H+ [cytosol] + Phosphate [cytosol] + D-Ribose [cytosol]
   Genes: GPOEDKCD_01126 or GPOEDKCD_01286 or GPOEDKCD_01507 or GPOEDKCD_02625 or (GPOEDKCD_01286 and GPOEDKCD_03232) or (GPOEDKCD_00249 and GPOEDKCD_01286 and GPOEDKCD_01287)

154. Salmochelin S4 transport via ABC system periplasm
   ATP [cytosol] + H2O [cytosol] + Salmochelin-S4 [cytosol] -> ADP [cytosol] + H+ [cytosol] + Phosphate [cytosol] + Salmochelin-S4 [periplasm]

155. Salmochelin SX facilitated transport periplasm
   Salmochelin-SX [periplasm] <-> Salmochelin-SX [cytosol]

156. D-sorbitol transport via PEP:Pyr PTS (periplasm)
   Phosphoenolpyruvate [cytosol] + D-Sorbitol [periplasm] -> Pyruvate [cytosol] + D-Sorbitol 6-phosphate [cytosol]
   Genes: (GPOEDKCD_01697 and GPOEDKCD_01698) or (GPOEDKCD_01697 and GPOEDKCD_01698 and GPOEDKCD_01699)

157. Sulfite transport via ABC system (periplasm)
   ATP [cytosol] + H2O [cytosol] + Sulfite [periplasm] -> ADP [cytosol] + H+ [cytosol] + Phosphate [cytosol] + Sulfite [cytosol]
   Genes: (GPOEDKCD_02839 and GPOEDKCD_02841 and GPOEDKCD_02842) or (GPOEDKCD_02840 and GPOEDKCD_02841 and GPOEDKCD_02842)

158. Sucrose transport via PEP:Pyr  (periplasm)
   Phosphoenolpyruvate [cytosol] + Sucrose [periplasm] -> Pyruvate [cytosol] + Sucrose 6-phosphate [cytosol]
   Genes: GPOEDKCD_01945

159. Sulfoacetate transport via ABC system (periplasm)
   ATP [cytosol] + H2O [cytosol] + Sulfoacetate [periplasm] -> ADP [cytosol] + H+ [cytosol] + Phosphate [cytosol] + Sulfoacetate [cytosol]
   Genes: GPOEDKCD_00650 or GPOEDKCD_03097

160. Taurine transport via ABC system (periplasm), EC 3.6.3.36
   ATP [cytosol] + H2O [cytosol] + Taurine [periplasm] -> ADP [cytosol] + H+ [cytosol] + Phosphate [cytosol] + Taurine [cytosol]
   Genes: GPOEDKCD_00650

161. Thiocyanate transport via diffusion  periplasm to periplasm
   Thiocyanate [periplasm] <-> Thiocyanate [cytosol]
   Genes: none (spontaneous)

162. Trinitrotoluene transport via diffusion  periplasm to cytosol  irreversible
   2 4 6 Trinitrotoluene [periplasm] -> 2 4 6 Trinitrotoluene [cytosol]

163. Trehalose transport via PEP:Pyr PTS (periplasm), EC 2.7.1.69
   Phosphoenolpyruvate [cytosol] + Trehalose [periplasm] -> Pyruvate [cytosol] + Alpha,alpha'-Trehalose 6-phosphate [cytosol]
   Genes: GPOEDKCD_01945

164. L-tryptophan reversible transport via proton symport (periplasm)
   H+ [periplasm] + L-Tryptophan [periplasm] -> H+ [cytosol] + L-Tryptophan [cytosol]
   Genes: GPOEDKCD_01180 or GPOEDKCD_01477 or GPOEDKCD_02163

165. Tetracycline transport
   H+ [periplasm] + Tetracycline [periplasm] -> H+ [cytosol] + Tetracycline [cytosol]

166. Vanillateproton symport transport
   H+ [periplasm] + Vanillate [periplasm] -> H+ [cytosol] + Vanillate [cytosol]
   Genes: GPOEDKCD_01833

167. Vanillinproton symport transport
   H+ [periplasm] + Vanillin [periplasm] -> H+ [cytosol] + Vanillin [cytosol]
   Genes: GPOEDKCD_01833

168. L-xylulose transport in via proton symport (periplasm)
   H+ [periplasm] + L-Xylulose [periplasm] -> H+ [cytosol] + L-Xylulose [cytosol]
   Genes: GPOEDKCD_03501

169. Autoinducer-2 ABC transporter
   ATP [cytosol] + H2O [cytosol] + (2R,4S)-2-methyl-2,3,3,4-tetrahydroxytetrahydrofuran [periplasm] -> ADP [cytosol] + H+ [cytosol] + (2R,4S)-2-methyl-2,3,3,4-tetrahydroxytetrahydrofuran [cytosol] + Phosphate [cytosol]
   Genes: GPOEDKCD_03739

170. Quorum signal AI-2 exporter
   (2R,4S)-2-methyl-2,3,3,4-tetrahydroxytetrahydrofuran [cytosol] -> (2R,4S)-2-methyl-2,3,3,4-tetrahydroxytetrahydrofuran [periplasm]
   Genes: GPOEDKCD_00314

171. L-arabinose transport via proton symport (periplasm)
   L-Arabinose [periplasm] + H+ [periplasm] -> L-Arabinose [cytosol] + H+ [cytosol]

172. L-arabinose transport via proton antiport (periplasm)
   L-Arabinose [cytosol] + H+ [periplasm] -> L-Arabinose [periplasm] + H+ [cytosol]
   Genes: GPOEDKCD_01360

173. Lysine/Cadaverine antiporter (periplasm)
   1,5-Diaminopentane [cytosol] + H+ [periplasm] + L-Lysine [periplasm] -> 1,5-Diaminopentane [periplasm] + H+ [cytosol] + L-Lysine [cytosol]

174. L-lysine transport out via proton antiport (cytoplasm to periplasm)
   H+ [periplasm] + L-Lysine [cytosol] -> H+ [cytosol] + L-Lysine [periplasm]

175. L-lysine transport via ABC system (periplasm), EC 3.6.3.21
   ATP [cytosol] + H2O [cytosol] + L-Lysine [periplasm] -> ADP [cytosol] + H+ [cytosol] + L-Lysine [cytosol] + Phosphate [cytosol]
   Genes: GPOEDKCD_01143 or GPOEDKCD_02091 or GPOEDKCD_03097

176. Cadmium (Cd+2) transport out via proton antiport (periplasm)
   Cadmium [cytosol] + H+ [periplasm] + Potassium [periplasm] -> Cadmium [periplasm] + H+ [cytosol] + Potassium [cytosol]
   Genes: GPOEDKCD_02993 or GPOEDKCD_03060 or (GPOEDKCD_02993 and GPOEDKCD_03060)

177. Ammonium transport out via K+ antiport (periplasm)
   Potassium [cytosol] + Ammonium [periplasm] -> Potassium [periplasm] + Ammonium [cytosol]

178. Cobalt transport out via proton antiporter (periplasm)
   Co2+ [cytosol] + H+ [periplasm] + Potassium [periplasm] -> Co2+ [periplasm] + H+ [cytosol] + Potassium [cytosol]
   Genes: GPOEDKCD_02993 or GPOEDKCD_03060 or (GPOEDKCD_02993 and GPOEDKCD_03060)

179. Iron(II) transport out via antiport (periplasm)
   Fe2+ [cytosol] + H+ [periplasm] + Potassium [periplasm] -> Fe2+ [periplasm] + H+ [cytosol] + Potassium [cytosol]
   Genes: GPOEDKCD_02993 or GPOEDKCD_03060 or (GPOEDKCD_02993 and GPOEDKCD_03060)

180. Iron (II) transport via ABC system (GTP) (periplasm)
   Fe2+ [periplasm] + GTP [cytosol] + H2O [cytosol] -> Fe2+ [cytosol] + GDP [cytosol] + H+ [cytosol] + Phosphate [cytosol]
   Genes: GPOEDKCD_01046 or GPOEDKCD_01884

181. Nickel transport out via antiport (periplasm)
   H+ [periplasm] + Potassium [periplasm] + Nickel [cytosol] -> H+ [cytosol] + Potassium [cytosol] + Nickel [periplasm]
   Genes: GPOEDKCD_02993 or GPOEDKCD_03060 or (GPOEDKCD_02993 and GPOEDKCD_03060)

182. Zinc transport out via antiport (periplasm)
   H+ [periplasm] + Potassium [periplasm] + Zinc [cytosol] -> H+ [cytosol] + Potassium [cytosol] + Zinc [periplasm]
   Genes: GPOEDKCD_02993 or GPOEDKCD_03060 or (GPOEDKCD_02993 and GPOEDKCD_03060)

183. Citrate transport out via proton antiport (periplasm)
   Citrate [cytosol] + H+ [periplasm] -> Citrate [periplasm] + H+ [cytosol]

184. Citrate transport via sodium symport  periplasm
   Citrate [periplasm] + Sodium [periplasm] -> Citrate [cytosol] + Sodium [cytosol]
   Genes: GPOEDKCD_03776

185. Citrate proton symport periplasm
   Citrate [periplasm] + H+ [periplasm] -> Citrate [cytosol] + H+ [cytosol]
   Genes: GPOEDKCD_00440

186. Citrate transport periplasm
   Citrate [periplasm] -> Citrate [cytosol]
   Genes: GPOEDKCD_03776

187. L-cysteine uptake via ABC system (periplasm), EC 3.6.3.21
   ATP [cytosol] + L-Cysteine [periplasm] + H2O [cytosol] -> ADP [cytosol] + L-Cysteine [cytosol] + H+ [cytosol] + Phosphate [cytosol]
   Genes: (GPOEDKCD_02092 and GPOEDKCD_02134) or (GPOEDKCD_02092 and GPOEDKCD_02134 and GPOEDKCD_03097)

188. L-cysteine export via facilitated transport
   L-Cysteine [cytosol] -> L-Cysteine [periplasm]
   Genes: GPOEDKCD_03413

189. D-arabinose transport via ABC system (periplasm)
   D Arabinose [periplasm] + ATP [cytosol] + H2O [cytosol] -> ADP [cytosol] + D Arabinose [cytosol] + H+ [cytosol] + Phosphate [cytosol]

190. D-arabinose transport via proton antiport (periplasm)
   D Arabinose [cytosol] + H+ [periplasm] -> D Arabinose [periplasm] + H+ [cytosol]
   Genes: GPOEDKCD_01360

191. Glutathione export via ABC system (cytoplasm to periplasm)
   ATP [cytosol] + Reduced glutathione [cytosol] + H2O [cytosol] -> ADP [cytosol] + Reduced glutathione [periplasm] + H+ [cytosol] + Phosphate [cytosol]
   Genes: GPOEDKCD_03297

192. Reduced glutathione via ABC system (periplasm)
   ATP [cytosol] + Reduced glutathione [periplasm] + H2O [cytosol] -> ADP [cytosol] + Reduced glutathione [cytosol] + H+ [cytosol] + Phosphate [cytosol]
   Genes: (GPOEDKCD_02490 and GPOEDKCD_04080) or (GPOEDKCD_02491 and GPOEDKCD_04080) or (GPOEDKCD_00902 and GPOEDKCD_02490 and GPOEDKCD_04080)

193. L-isoleucine transport via ABC system (periplasm)
   ATP [cytosol] + H2O [cytosol] + L-Isoleucine [periplasm] -> ADP [cytosol] + H+ [cytosol] + L-Isoleucine [cytosol] + Phosphate [cytosol]
   Genes: GPOEDKCD_01700

194. L-isoleucine transport out via proton antiport (periplasm)
   H+ [periplasm] + L-Isoleucine [cytosol] -> H+ [cytosol] + L-Isoleucine [periplasm]

195. L-leucine transport via ABC system (periplasm)
   ATP [cytosol] + H2O [cytosol] + L-Leucine [periplasm] -> ADP [cytosol] + H+ [cytosol] + L-Leucine [cytosol] + Phosphate [cytosol]
   Genes: GPOEDKCD_01700

196. L-leucine transport out via proton antiport (periplasm)
   H+ [periplasm] + L-Leucine [cytosol] -> H+ [cytosol] + L-Leucine [periplasm]
   Genes: GPOEDKCD_02166

197. Melibiose transport in via symport (periplasm)
   H+ [periplasm] + Melibiose [periplasm] -> H+ [cytosol] + Melibiose [cytosol]

198. Melibiose transport in via antiport (periplasm)
   H+ [periplasm] + Melibiose [cytosol] -> H+ [cytosol] + Melibiose [periplasm]
   Genes: GPOEDKCD_01360

199. L-methionine transport via ABC system (periplasm)
   ATP [cytosol] + H2O [cytosol] + L-Methionine [periplasm] -> ADP [cytosol] + H+ [cytosol] + L-Methionine [cytosol] + Phosphate [cytosol]
   Genes: GPOEDKCD_00976

200. L-methionine tranport out via proton antiport (periplasm)
   H+ [periplasm] + L-Methionine [cytosol] -> H+ [cytosol] + L-Methionine [periplasm]
   Genes: GPOEDKCD_02166

201. Manganese transport in via permease (no H+)
   Manganese [cytosol] -> Manganese [periplasm]
   Genes: GPOEDKCD_01438

202. Manganese (Mn+2) transport in via proton symport (periplasm)
   H+ [periplasm] + Manganese [periplasm] -> H+ [cytosol] + Manganese [cytosol]
   Genes: GPOEDKCD_03539

203. Protoheme transport via ABC system  periplasm to cytosol
   ATP [cytosol] + H2O [cytosol] + Protoheme [periplasm] -> ADP [cytosol] + H+ [cytosol] + Protoheme [cytosol] + Phosphate [cytosol]
   Genes: GPOEDKCD_01261

204. Protoheme transport via ABC system (periplasm), EC 3.6.3.41
   ATP [cytosol] + H2O [cytosol] + Protoheme [cytosol] -> ADP [cytosol] + H+ [cytosol] + Protoheme [periplasm] + Phosphate [cytosol]

205. Spermidine transport via ABC system (periplasm), EC 3.6.3.31
   ATP [cytosol] + H2O [cytosol] + Spermidine [periplasm] -> ADP [cytosol] + H+ [cytosol] + Phosphate [cytosol] + Spermidine [cytosol]
   Genes: GPOEDKCD_02122 or (GPOEDKCD_02120 and GPOEDKCD_02122) or (GPOEDKCD_02122 and GPOEDKCD_02123) or (GPOEDKCD_02121 and GPOEDKCD_02122 and GPOEDKCD_02123)

206. Spermidine transport out via proton antiport (periplasm)
   H+ [periplasm] + Spermidine [cytosol] -> H+ [cytosol] + Spermidine [periplasm]
   Genes: GPOEDKCD_03839

207. L-threonine transport via ABC system (periplasm)
   ATP [cytosol] + H2O [cytosol] + L-Threonine [periplasm] -> ADP [cytosol] + H+ [cytosol] + Phosphate [cytosol] + L-Threonine [cytosol]
   Genes: GPOEDKCD_01700

208. L-threonine efflux transport via proton antiport (periplasm)
   H+ [periplasm] + L-Threonine [cytosol] -> H+ [cytosol] + L-Threonine [periplasm]

209. L-tyrosine reversible transport via proton symport (periplasm)
   H+ [periplasm] + L-Tyrosine [periplasm] -> H+ [cytosol] + L-Tyrosine [cytosol]
   Genes: GPOEDKCD_01180 or GPOEDKCD_01477 or GPOEDKCD_02163

210. L-tyrosine transport out (periplasm)
   L-Tyrosine [cytosol] -> L-Tyrosine [periplasm]

211. L-valine transport via ABC system (periplasm)
   ATP [cytosol] + H2O [cytosol] + L-Valine [periplasm] -> ADP [cytosol] + H+ [cytosol] + Phosphate [cytosol] + L-Valine [cytosol]
   Genes: GPOEDKCD_01700

212. L-valine transport out via proton antiport (periplasm)
   H+ [periplasm] + L-Valine [cytosol] -> H+ [cytosol] + L-Valine [periplasm]
   Genes: GPOEDKCD_03405

213. L-valine reversible transport via proton symport (periplasm)
   H+ [periplasm] + L-Valine [periplasm] -> H+ [cytosol] + L-Valine [cytosol]
   Genes: GPOEDKCD_03405